One subsystem of AGORA2 Staphylococcus aureus M0953, a genome-scale metabolic model of Staphylococcus aureus M0953, version 2.01: 19 reactions and 20 genes.

- 5 Methyltetrahydropteroyltri L glutamate + S-Adenosyl-L-homocysteine + H+ <-> S-Adenosyl-L-methionine + Tetrahydropteroyltri L glutamate in the cytosol. Methyltransferase (EC 2.1.1.-), encoded by U3U_RS16800.
- S-Adenosyl-L-homocysteine + H2O <-> Adenine + S-Ribosyl-L-homocysteine in the cytosol. S-adenosylhomocysteine nucleosidase reversible (EC 3.2.2.9), encoded by U3U_RS09570 and U3U_RS09570.
- S-Ribosyl-L-homocysteine -> 4,5-dihydroxy-2,3-pentanedione + L-homocysteine in the cytosol. S-ribosylhomocysteine cleavage enzyme (EC 4.4.1.21), encoded by U3U_RS12265.
- L-homocysteine + L-serine -> L-cystathionine + H2O in the cytosol. Cystathionine Beta-Synthase (EC 4.2.1.22), encoded by 1158704.3.2614_8.peg or 1158704.3.34_5.peg.
- L-cystathionine + H2O -> 2-Oxobutanoate + L-cysteine + Ammonium in the cytosol. Cystathionine G-Lyase (EC 4.4.1.1), encoded by U3U_RS17180.
- H2O + O-Succinyl-L-homoserine <-> 2-Oxobutanoate + H+ + Ammonium + Succinate in the cytosol. O-succinylhomoserine lyase (elimination), reversible (EC 4.2.99.9), encoded by U3U_RS16815.
- L-cysteine + O-Succinyl-L-homoserine <-> L-cystathionine + H+ + Succinate in the cytosol. O-succinylhomoserine lyase reversible (EC 4.2.99.9), encoded by U3U_RS16815.
- L-cystathionine + H2O -> L-homocysteine + Ammonium + Pyruvate in the cytosol. cystathionine b-lyase (EC 4.4.1.8), encoded by U3U_RS16810.
- 5-Methyltetrahydrofolate + L-homocysteine -> H+ + L-methionine + 5,6,7,8-Tetrahydrofolate in the cytosol. Methionine Synthase (EC 2.1.1.13), no gene assigned.
- ATP + H2O + L-methionine -> S-Adenosyl-L-methionine + phosphate + Diphosphate in the cytosol. Methionine Adenosyltransferase (EC 2.5.1.6), encoded by U3U_RS10480.
- L-Methionine Sulfoxide + Reduced thioredoxin <-> H2O + L-methionine + Oxidized thioredoxin in the cytosol. L-methionine-S-oxide reductase, reversible (EC 1.8.4.13, 1.8.4.14), encoded by U3U_RS08725 or U3U_RS14850.
- O-Acetyl-L-serine + Reduced thioredoxin + thiosulfate(2-) <-> Acetate + L-cysteine + H+ + Sulfite + Oxidized thioredoxin in the cytosol. cysteine synthase (Thiosulfate) (EC 2.5.1.47), encoded by U3U_RS15630 or U3U_RS04200.
- L-cysteine + H2O -> Hydrogen sulfide + Ammonium + Pyruvate in the cytosol. Cysteine Desulfhydrase (EC 4.4.1.1), encoded by U3U_RS17180 or U3U_RS16810.
- O-Acetyl-L-serine + Hydrogen sulfide -> Acetate + L-cysteine + H+ in the cytosol. cysteine synthase (EC 2.5.1.47), encoded by 1158704.3.2614_8.peg or 1158704.3.34_5.peg.
- O-Acetyl-L-homoserine + L-cysteine -> Acetate + L-cystathionine + H+ in the cytosol. O-Acetyl-L-homoserine succinate-lyase (adding cysteine) (EC 2.5.1.48), encoded by 1158704.3.2541.peg.
- 5 Methyltetrahydropteroyltri L glutamate + L-homocysteine -> L-methionine + Tetrahydropteroyltri L glutamate in the cytosol. 5 methyltetrahydropteroyltriglutamate homocysteine S methyltransferase (EC 2.1.1.14), encoded by 1158704.3.2538_18.peg.
- Acetyl-CoA + L-homoserine <-> O-Acetyl-L-homoserine + CoA in the cytosol. homoserine O-trans-acetylase (EC 2.3.1.31), encoded by 1158704.3.2203.peg.
- Acetyl-CoA + L-serine -> O-Acetyl-L-serine + CoA in the cytosol. Serine acetyltransferase (EC 2.3.1.30), encoded by 1158704.3.50_1.peg or 1158704.3.904_3.peg.
- L-serine -> Ammonium + Pyruvate in the cytosol. L-Serine Ammonia-Lyase Ec:4.3.1.17, encoded by U3U_RS14205 and U3U_RS14200.

Subsystem: Methionine and cysteine metabolism